One subsystem of SRR9221964.asm1 (Gibbons-Lab/2021_microbiome_course_data), a genome-scale metabolic model of an organism or community that the file does not name: 20 reactions and 24 genes.
The model file names no subsystems; reactions are grouped by the subsystem or pathway that their identifiers have in BiGG, VMH, KEGG or MetaCyc, so a group may be only a fragment of its pathway.

1. Amidase, EC 3.5.1.11, 3.5.1.4
   H2O + 2 Phenylacetamide → Ammonium + Phenylacetic acid  (cytosol)
   Genes: k141_1041_1

2. Anthranilate phosphoribosyltransferase, EC 2.4.2.18
   Anthranilate + 5-Phospho-alpha-D-ribose 1-diphosphate → Diphosphate + N-(5-Phospho-D-ribosyl)anthranilate  (cytosol)

3. Phosphoribosylanthranilate isomerase (irreversible), EC 5.3.1.24
   N-(5-Phospho-D-ribosyl)anthranilate → 1-(2-Carboxyphenylamino)-1-deoxy-D-ribulose 5-phosphate  (cytosol)

4. Indole-3-glycerol-phosphate synthase, EC 4.1.1.48
   1-(2-Carboxyphenylamino)-1-deoxy-D-ribulose 5-phosphate + H+ → C'-(3-Indolyl)-glycerol 3-phosphate + CO2 + H2O  (cytosol)

5. Tryptophan synthase (indoleglycerol phosphate), EC 4.2.1.20
   C'-(3-Indolyl)-glycerol 3-phosphate + L-Serine → Glyceraldehyde 3-phosphate + H2O + L-Tryptophan  (cytosol)
   Genes: k141_1021_1

6. Tryptophan synthase (indoleglycerol phosphate), EC 4.1.2.8, 4.2.1.20
   C'-(3-Indolyl)-glycerol 3-phosphate → Glyceraldehyde 3-phosphate + Indole  (cytosol)
   Genes: k141_1021_1

7. Tryptophan synthase (indole), EC 4.2.1.122, 4.2.1.20
   Indole + L-Serine → H2O + L-Tryptophan  (cytosol)
   Genes: k141_1021_1

8. 3-deoxy-D-arabino-heptulosonate 7-phosphate synthetase, EC 2.5.1.54
   D-Erythrose 4-phosphate + H2O + Phosphoenolpyruvate → 2-Dehydro-3-deoxy-D-arabino-heptonate 7-phosphate + Phosphate  (cytosol)
   Genes: k141_375_1 or k141_698_46 or k141_920_2

9. 3-dehydroquinate synthase, EC 4.2.3.4
   2-Dehydro-3-deoxy-D-arabino-heptonate 7-phosphate → 3-Dehydroquinate + Phosphate  (cytosol)
   Genes: k141_698_98 or k141_760_2

10. 3-dehydroquinate dehydratase, irreversible, EC 4.2.1.10
   3-Dehydroquinate → 3-Dehydroshikimate + H2O  (cytosol)
   Genes: k141_1647_2 or k141_186_17 or k141_1872_2 or k141_698_170 or k141_698_98

11. Shikimate dehydrogenase, EC 1.1.1.25, 1.1.1.282
   3-Dehydroshikimate + H+ + NADPH ⇌ NADP+ + Shikimate  (cytosol)
   Genes: k141_1307_20 or k141_1329_2 or k141_698_98

12. Shikimate kinase, EC 2.7.1.71
   ATP + Shikimate → ADP + H+ + Shikimate 5-phosphate  (cytosol)
   Genes: k141_201_16 or k141_698_98 or k141_760_2

13. 3-phosphoshikimate 1-carboxyvinyltransferase, EC 2.5.1.19
   Phosphoenolpyruvate + Shikimate 5-phosphate ⇌ 5-O-(1-Carboxyvinyl)-3-phosphoshikimate + Phosphate  (cytosol)
   Genes: k141_698_97 or k141_698_98

14. Chorismate synthase, EC 4.2.3.5
   5-O-(1-Carboxyvinyl)-3-phosphoshikimate → Chorismate + Phosphate  (cytosol)
   Genes: k141_698_99

15. Chorismate mutase, EC 5.4.99.5
   Chorismate → Prephenate  (cytosol)
   Genes: k141_230_2 or k141_698_46

16. Prephenate dehydrogenase, EC 1.3.1.12
   NAD+ + Prephenate → 3-(4-Hydroxyphenyl)pyruvate + CO2 + NADH  (cytosol)
   Genes: k141_698_97

17. Tyrosine transaminase, EC 2.6.1.1, 2.6.1.5, 2.6.1.57, 2.6.1.9
   2-Oxoglutarate + L-Tyrosine ⇌ 3-(4-Hydroxyphenyl)pyruvate + L-Glutamate  (cytosol)
   Genes: k141_1105_15 or k141_1844_35 or k141_2034_3 or k141_230_1 or k141_575_15 or k141_800_2

18. Tyrosine transaminase  irreversible, EC 2.6.1.1, 2.6.1.5, 2.6.1.57, 2.6.1.9
   3-(4-Hydroxyphenyl)pyruvate + L-Glutamate → 2-Oxoglutarate + L-Tyrosine  (cytosol)
   Genes: k141_1844_35 or k141_2034_3 or k141_230_1 or k141_8_2

19. Phenylalanine transaminase, EC 2.6.1.1, 2.6.1.5, 2.6.1.57, 2.6.1.9
   2-Oxoglutarate + L-Phenylalanine ⇌ L-Glutamate + Phenylpyruvate  (cytosol)
   Genes: k141_1105_15 or k141_1844_35 or k141_2034_3 or k141_230_1 or k141_575_15 or k141_800_2 or k141_8_2

20. Prephenate dehydratase, EC 4.2.1.51, 4.2.1.91
   H+ + Prephenate → CO2 + H2O + Phenylpyruvate  (cytosol)
   Genes: k141_230_2

Subsystem: Tyrosine, Tryptophan, and Phenylalanine Metabolism